Reactions with no subsystem in an organism or community that the file does not name (part 225 of 226)
Subsystem of Universal-model-MNXref-all (YunliEricHsieh/IMIC), a genome-scale metabolic model of an organism or community that the file does not name. It holds 64337 reactions.

63791. MNXR151935_c
   CO2 + 2-Polyprenyl-6-methoxyphenol <-> 3-Polyprenyl-4-hydroxy-5-methoxybenzoate  (cytosol)

63792. MNXR192778_c
   Heptaprenylglyceryl phosphate + H2O <-> 2 H(+) + Heptaprenylglycerol + phosphate  (cytosol)

63793. MNXR192830_c
   a [phospholipid]-cis-vaccenate <-> a [phospholipid]-trans-vaccenate  (cytosol)

63794. MNXR192926_c
   colibactin + 2 H2O <-> colibactin with hydrolized cyclopropane groups  (cytosol)

63795. MNXR192928_c
   1-aminoethenylphosphonate <-> hydrogen ethanimidoylphosphonate  (cytosol)

63796. MNXR192936_c
   a [protein]-(L-amino acyl-L-cysteine) + ATP <-> a [protein]-(1S,4R)-2-(C-substituted-aminomethyl)-4-acyl-2-thiazoline + ADP + phosphate  (cytosol)

63797. MNXR192937_c
   a [protein]-(L-amino acyl-L-cysteine) + ATP <-> diphosphate + a [protein]-(1S,4R)-2-(C-substituted-aminomethyl)-4-acyl-2-thiazoline + AMP  (cytosol)

63798. MNXR192942_c
   a [protein]-(S)-2-(C-substituted-aminomethyl)-4-acyl-1,3-thiazole + H2O2 <-> a [protein]-(1S,4R)-2-(C-substituted-aminomethyl)-4-acyl-2-thiazoline + O2  (cytosol)

63799. MNXR192938_c
   a [protein]-(L-amino acyl-L-serine) + ATP <-> a [protein]-(S,S)-2-(C-substituted-aminomethyl)-4-acyl-2-oxazoline + ADP + phosphate  (cytosol)

63800. MNXR192940_c
   a [protein]-(S)-2-(C-substituted-aminomethyl)-4-acyl-1,3-oxazole + H2O2 <-> a [protein]-(S,S)-2-(C-substituted-aminomethyl)-4-acyl-2-oxazoline + O2  (cytosol)

63801. MNXR192939_c
   a [protein]-(L-amino acyl-L-threonine) + ATP <-> a [protein]-(S,S)-2-(C-substituted-aminomethyl)-4-acyl-5-methyl-2-oxazoline + ADP + phosphate  (cytosol)

63802. MNXR192941_c
   a [protein]-(S)-2-(C-substituted-aminomethyl)-4-acyl-5-methyl-1,3-oxazole + H2O2 <-> a [protein]-(S,S)-2-(C-substituted-aminomethyl)-4-acyl-5-methyl-2-oxazoline + O2  (cytosol)

63803. MNXR192944_c
   patellamide C precursor peptide (PatE) + 4 ATP <-> patellamide C precursor peptide containing azoline residues + 4 ADP + 4 phosphate  (cytosol)

63804. MNXR192945_c
   prepatellamide A containing thiazoline residues + 2 O2 <-> prepatellamide A containing thiazole residues + 2 H2O2  (cytosol)

63805. MNXR192943_c
   prepatellamide A containing thiazole residues <-> Patellamide A  (cytosol)

63806. MNXR192948_c
   patellamide A precursor peptide (PatE) + 4 ATP <-> patellamide A precursor peptide containing azoline residues + 4 ADP + 4 phosphate  (cytosol)

63807. MNXR192949_c
   patellamide C precursor peptide containing thiazole residues + 2 H2O2 <-> prepatellamide C containing thiazoline residues + 2 O2  (cytosol)

63808. MNXR192952_c
   patellamide C precursor peptide containing thiazole residues <-> Patellamide C  (cytosol)

63809. MNXR192959_c
   H(+) + 4-propyl-L-proline + ATP <-> diphosphate + (4-propyl-L-prolyl)adenylate  (cytosol)

63810. MNXR192960_c
   (4-propyl-L-prolyl)adenylate + a holo-[4-propyl-L-proline-carrier protein] <-> (4-propyl-L-prolyl)-[4-propyl-L-proline-carrier protein] + AMP  (cytosol)

63811. MNXR191523_c
   ergothioneyl-D-alpha-D-lincosamide + (4-propyl-L-prolyl)-[4-propyl-L-proline-carrier protein] <-> ergothioneyl-N-demethyllincomycin + a holo-[4-propyl-L-proline-carrier protein]  (cytosol)

63812. MNXR192976_c
   a 7,8-dihydropteridine <-> a 6,7-dihydropteridine  (cytosol)

63813. MNXR193005_c
   (3E)-phycoerythrobilin + an apo-[C-phycoerythrin alpha-subunit] <-> a [C-phycoerythrin alpha-subunit]-Cys48/Cys59-phycoerythrobilin  (cytosol)

63814. MNXR193020_c
   2 diphosphate + bis(guanylyl tungstenpterin) cofactor <-> 2 H(+) + 2 GTP + bis(tungstenpterin) cofactor  (cytosol)

63815. MNXR193025_c
   H(+) + (2S)-2-(carboxyamino)-3-(methylamino)propanoate <-> 1-methyl-2-oxoimidazolidine-4-carboxylate + H2O  (cytosol)

63816. MNXR193060_c
   an N-methoxy-N-methyl-N'-phenylurea compound + H2O <-> 3,4-disubstituted-aniline + CO2 + N,O-dimethylhydroxylamine  (cytosol)

63817. MNXR119419_c
   CO2 + N,O-dimethylhydroxylamine + 3,4-dichloroaniline <-> linuron + H2O  (cytosol)

63818. MNXR193080_c
   4-bromo-3-chloroaniline + CO2 + N,O-dimethylhydroxylamine <-> Chlorbromuron + H2O  (cytosol)

63819. MNXR193081_c
   CO2 + N,O-dimethylhydroxylamine + 4-bromoaniline <-> Metobromuron + H2O  (cytosol)

63820. MNXR193084_c
   CDP-4-dehydro-6-deoxy-alpha-D-gulose <-> CDP-4-dehydro-6-deoxy-alpha-D-glucose  (cytosol)

63821. MNXR193092_c
   tomatid-5-en-3-one <-> tomatid-4-en-3-one  (cytosol)

63822. MNXR193109_c
   a heme(III)-bound CcmCDE complex + a CcmAB complex + ATP <-> a heme(III)-bound CcmE protein + a CcmABCD complex + ADP + phosphate  (cytosol)

63823. MNXR193135_c
   (4E)-6-methylhept-4-enoate + ATP + CoA <-> (4E)-6-methylhept-4-enoyl-CoA + ADP + phosphate  (cytosol)

63824. MNXR193137_c
   7-methyloct-6-enoate + ATP + CoA <-> 7-methyloct-6-enoyl-CoA + ADP + phosphate  (cytosol)

63825. MNXR193138_c
   9-methyldecanoyl-CoA + ADP + phosphate <-> 9-methyldecanoate + ATP + CoA  (cytosol)

63826. MNXR193139_c
   (6E)-9-methyldec-6-enoate + ATP + CoA <-> (6E)-9-methyldec-6-enoyl-CoA + ADP + phosphate  (cytosol)

63827. MNXR193140_c
   H(+) + 8-methylnonanoyl-coA + ADP + phosphate <-> 8-methyl Nonanoic acid + ATP + CoA  (cytosol)

63828. MNXR193180_c
   omphalotin A + SVMSTE hexapeptide + a cleaved OphMA peptide <-> an N-methylated OphMA peptide + H2O  (cytosol)

63829. MNXR193187_c
   tricholomic acid + H2O <-> (3R)-3,N5-dihydroxy-L-glutamine  (cytosol)

63830. MNXR193267_c
   a (3R,6S)-3-hydroxy-6-methyloctanoyl-[acp] <-> a (2E,6S)-6-methyloct-2-enoyl-[acp] + H2O  (cytosol)

63831. MNXR193271_c
   a (3R,8S)-3-hydroxy-8-methyldecanoyl-[acp] <-> a (2E,8S)-8-methyldec-2-enoyl-[acp] + H2O  (cytosol)

63832. MNXR193298_c
   a (3R)-3-hydroxy-7-methyloctanoyl-[acp] <-> a (2E)-7-methyloct-2-enoyl-[acp] + H2O  (cytosol)

63833. MNXR193303_c
   a (3R)-3-hydroxy-9-methyldecanoyl-[acp] <-> a (2E)-9-methyldec-2-enoyl-[acp] + H2O  (cytosol)

63834. MNXR193323_c
   a (3R)-3-hydroxy-4-methylpentanoyl-[acp] <-> a (2E)-4-methylpent-2-enoyl-[acp] + H2O  (cytosol)

63835. MNXR193328_c
   a (3R)-3-hydroxy-6-methylheptanoyl-[acp] <-> a (2E)-6-methylhept-2-enoyl-[acp] + H2O  (cytosol)

63836. MNXR193333_c
   a (3R)-3-hydroxy-8-methylnonanoyl-[acp] <-> a (2E)-8-methylnon-2-enoyl-[acp] + H2O  (cytosol)

63837. MNXR193370_c
   3-amino-2,4-dihydroxybenzoate + ATP + CoA <-> diphosphate + 3-amino-2,4-dihydroxybenzoyl-CoA + AMP  (cytosol)

63838. MNXR193380_c
   H(+) + (7R,11S,16S)-7-hydroxy-ent-kauran-11,16-epoxy-19-oyl-CoA + AMP <-> (7R,11S,16S)-7-hydroxy-ent-kauran-11,16-epoxy-19-oyl-AMP + CoA  (cytosol)

63839. MNXR193384_c
   (16R)-ent-kauran-16,19-diol <-> (16R)-ent-kauran-16-ol  (cytosol)

63840. MNXR193394_c
   H(+) + diphosphate + valproyl-CoA + AMP <-> ATP + valproic acid + CoA  (cytosol)

63841. MNXR111875_c
   valproic acid <-> 2-n-Propyl-4-pentenoic acid  (cytosol)

63842. MNXR111880_c
   2-n-Propyl-4-pentenoic acid <-> 2-Propyl-2,4-pentadienoic acid  (cytosol)

63843. MNXR111888_c
   valproic acid <-> 2-n-Propyl-3-pentenoic acid  (cytosol)

63844. MNXR193402_c
   diphosphate + a short-chain 2-methyl fatty acyl-CoA + AMP <-> a short-chain 2-methyl-branched fatty acid + ATP + CoA  (cytosol)

63845. MNXR193406_c
   diphosphate + a medium-chain 2-methyl fatty acyl-CoA + AMP <-> a medium-chain 2-methyl-branched fatty acid + ATP + CoA  (cytosol)

63846. MNXR193431_c
   (2R)-2-hydroxy-2-(indol-3-yl)acetate <-> 2-[(3Z)-indol-3-ylidene]acetate + H2O  (cytosol)

63847. MNXR193436_c
   (2S)-2-amino-3-[(3Z)-indol-3-ylidene]propanoate + H2O <-> (3R)-3-hydroxy-L-tryptophan  (cytosol)

63848. MNXR193472_c
   a 5'-phospho-[polynucleotide] + H2O <-> a polynucleotide + phosphate  (cytosol)

63849. MNXR193557_c
   GDP-N-acetyl-alpha-D-perosamine + alpha-L-Fuc-(1->4)-beta-D-Glc-(1->3)-alpha-D-GalNAc-PP-Und <-> H(+) + GDP + alpha-D-Rha4NAc-(1->3)-alpha-L-Fuc-(1->4)-beta-D-Glc-(1->3)-alpha-D-GalNAc-PP-Und  (cytosol)

63850. MNXR193590_c
   a Der GTPase <-> an inactive Der GTPase  (cytosol)

63851. MNXR193751_c
   FADH2 + 2,2-dimethyl-2,3-dihydro-1-benzofuran-7-ol + O2 <-> H(+) + FAD + 3-(2-hydroxy-2-methylpropyl)cyclohexa-3,5-diene-1,2-dione + H2O  (cytosol)

63852. MNXR193752_c
   FADH2 + 2,2-dimethyl-2,3-dihydro-1-benzofuran-7-ol + O2 <-> H(+) + FAD + 4-hydroxycarbofuran phenol + H2O  (cytosol)

63853. MNXR193756_c
   dephosphorylated lipid A (H. pylori) + phosphate <-> lipid A (H. pylori) + H2O  (cytosol)

63854. MNXR193780_c
   P. gingivalis Kdo2-lipid A (3'-deacylated, 4'-dephosphorylated) + H2O <-> P. gingivalis Kdo2-lipid A (3'-deacylated, non-phosphorylated) + phosphate  (cytosol)

63855. MNXR193791_c
   alpha-D-Man-(1->2)-[alpha-D-Man-(1->3)-alpha-D-Man-(1->2)-alpha-D-Man-(1->2)-alpha-D-Man-(1->2)-alpha-D-Man-(1->3)]n-alpha-D-Man-(1->3)-alpha-D-Man-(1->3)-alpha-D-Man-(1->3)-alphaGlcNAc-PP-Und + ATP <-> 3-O-phospho-alpha-D-Man-(1->2)-[alpha-D-Man-(1->3)-alpha-D-Man-(1->2)-alpha-D-Man-(1->2)-alpha-D-Man-(1->2)-alpha-D-Man-(1->3)]n-alpha-D-Man-(1->3)-alpha-D-Man-(1->3)-alpha-D-Man-(1->3)-alphaGlcNAc-PP-Und + ADP  (cytosol)

63856. MNXR193836_c
   2 tyrindoxyl + O2 <-> 2 tyrindoleninone + 2 H2O  (cytosol)

63857. MNXR193862_c
   (3-amino-4-hydroxyphenyl)arsonous acid <-> (3-amino-4-hydroxyphenyl)arsonate  (cytosol)

63858. MNXR193909_c
   2-amino-Delta(2)-thiazoline-4-carboxylic acid + H2O <-> H(+) + N-carbamoyl-L-cysteine  (cytosol)

63859. MNXR193924_c
   a mechlorethamine derived bis-guanyl compound + a DNA containing AP sites on opposing strands <-> a mechlorethamine derived interstrand DNA crosslink + H2O  (cytosol)

63860. MNXR193927_c
   diphosphate + a [protein] (L-serine/L-threonine) phosphate <-> a [glycoprotein]-(L-serine/L-threonine) + ATP  (cytosol)

63861. MNXR115291_c
   a [glycoprotein]-(L-serine/L-threonine) + phosphate <-> a [protein] (L-serine/L-threonine) phosphate + H2O  (cytosol)

63862. MNXR116161_c
   a [glycoprotein]-(L-serine/L-threonine) + ATP <-> a [protein] (L-serine/L-threonine) phosphate + ADP  (cytosol)

63863. MNXR193958_c
   H(+) + GDP + alpha-D-Rha4NFo-(1->2)-alpha-D-Rha4NFo-(1->3)-alpha-D-Man-(1->3)-alpha-D-Man-(1->3)-beta-D-QuiNAc-PP-Und <-> GDP-N-formyl-alpha-D-perosamine + alpha-D-Rha4NFo-(1->3)-alpha-D-Man-(1->3)-alpha-D-Man-(1->3)-beta-D-QuiNAc-PP-Und  (cytosol)

63864. MNXR193957_c
   H(+) + GDP + alpha-D-Rha4NFo-(1->3)-alpha-D-Man-(1->3)-alpha-D-Man-(1->3)-beta-D-QuiNAc-PP-Und <-> GDP-N-formyl-alpha-D-perosamine + alpha-D-Man-(1->3)-alpha-D-Man-(1->3)-beta-D-QuiNAc-PP-Und  (cytosol)

63865. MNXR194079_c
   [(1->2)-beta-D-glucosyl](n) + H2O <-> sophorose + [(1->2)-beta-D-glucosyl](n-2)  (cytosol)

63866. MNXR192834_c
   2 sophorose <-> (3R,4S,5S,6R)-3-[(2S,3R,4S,5S,6R)-3-[(2S,3R,4S,5S,6R)-4,5-Dihydroxy-6-(hydroxymethyl)-3-[(2S,3R,4S,5S,6R)-3,4,5-trihydroxy-6-(hydroxymethyl)oxan-2-yl]oxyoxan-2-yl]oxy-4,5-dihydroxy-6-(hydroxymethyl)oxan-2-yl]oxy-6-(hydroxymethyl)oxane-2,4,5-triol + H2O  (cytosol)

63867. MNXR192835_c
   beta-D-Glcp-(1->2)-beta-D-Glcp-(1->2)-D-Glcp + sophorose <-> beta-(1->2)-glucopentaose + H2O  (cytosol)

63868. MNXR194083_c
   [(1->4)-alpha-D-galacturonosyl methyl ester](n) <-> [(1->4)-alpha-D-galacturonosyl methyl ester](n-1) + 4-deoxy-6-O-methyl-L-threo-hex-4-enopyranuronate  (cytosol)

63869. MNXR194101_c
   (S,S)-2-(C-substituted-aminomethyl)-4-acyl-2-oxazoline-[protein] + ADP + phosphate <-> L-amino acyl-L-seryl-[protein] + ATP  (cytosol)

63870. MNXR194102_c
   (S,S)-2-(C-substituted-aminomethyl)-4-acyl-5-methyl-2-oxazoline-[protein] + ADP + phosphate <-> L-amino acyl-L-threonyl-[protein] + ATP  (cytosol)

63871. MNXR194103_c
   (1S,4R)-2-(C-substituted-aminomethyl)-4-acyl-2-thiazoline-[protein] + ADP + phosphate <-> L-amino acyl-L-cysteinyl-[protein] + ATP  (cytosol)

63872. MNXR194104_c
   (1S,4R)-2-(C-substituted-aminomethyl)-4-acyl-2-thiazoline-[protein] + O2 <-> (S)-2-(C-substituted-aminomethyl)-4-acyl-1,3-thiazole-[protein] + H2O2  (cytosol)

63873. MNXR194105_c
   (S,S)-2-(C-substituted-aminomethyl)-4-acyl-2-oxazoline-[protein] + O2 <-> (S)-2-(C-substituted-aminomethyl)-4-acyl-1,3-oxazole-[protein] + H2O2  (cytosol)

63874. MNXR194106_c
   (S,S)-2-(C-substituted-aminomethyl)-4-acyl-5-methyl-2-oxazoline-[protein] + O2 <-> (S)-2-(C-substituted-aminomethyl)-4-acyl-5-methyl-1,3-oxazole-[protein] + H2O2  (cytosol)

63875. MNXR194125_c
   H(+) + (4R,5S)-dethiobiotin + ADP + phosphate <-> (7R,8S)-8-amino-7-(carboxyamino)nonanoate + ATP  (cytosol)

63876. MNXR194152_c
   2 H(+) + 2 2',3,4-trihydroxy-trans-chalcone + O2 <-> 2 3',4'-dihydroxyaurone + 2 H2O  (cytosol)

63877. MNXR194162_c
   H(+) + 6-azauridine 5'-phosphate + ADP <-> ATP + 6-azauridine  (cytosol)

63878. MNXR194169_c
   sphinga-4E,14Z-dienine-1-phosphate + H2O <-> sphinga-4E,14Z-dienine + phosphate  (cytosol)

63879. MNXR194173_c
   4-thiouridine + ATP <-> H(+) + 4-thiouridine 5'-phosphate + ADP  (cytosol)

63880. MNXR194174_c
   5-hydroxyuridine + ATP <-> H(+) + 5-hydroxyuridine 5'-phosphate + ADP  (cytosol)

63881. MNXR194175_c
   H(+) + 2-thiocytidine 5'-phosphate + ADP <-> ATP + 2-thiocytidine  (cytosol)

63882. MNXR194176_c
   H(+) + 5-fluorocytidine 5'-phosphate + ADP <-> ATP + 5-fluorocytidine  (cytosol)

63883. MNXR194196_c
   H(+) + 2,3,6,8,9-pentahydroxy-1-oxo-3-(2-oxopropyl)-1,2,3,4-tetrahydroanthracene-2-carboxylate <-> CO2 + 2,3,6,8,9-pentahydroxy-3-(2-oxopropyl)-1,2,3,4-tetrahydroanthracen-1-one  (cytosol)

63884. MNXR194238_c
   H(+) + atrochrysone carboxylate <-> atrochrysone + CO2  (cytosol)

63885. MNXR194281_c
   L-tyrosyl-[protein] + 2 O2 <-> L-topaquinyl-[protein] + H2O2  (cytosol)

63886. MNXR194282_c
   4-[(2E,7S,8E,10E,13R,14R,16E,18E)-14-ethyl-7,13-dihydroxy-2,16,18-trimethylicosa-2,8,10,16,18-pentaenoyl]-2-methylidene-5-oxo-2,5-dihydro-1H-pyrrol-3-olate <-> 4-[(1R,2R,4aS,5S,8aR)-2-[(2R,3R,5E,7E)-3-ethyl-2-hydroxy-5,7-dimethylnona-5,7-dien-1-yl]-5-hydroxy-1-methyl-1,2,4a,5,6,7,8,8a-octahydronaphthalene-1-carbonyl]-2-methylidene-5-oxo-2,5-dihydro-1H-pyrrol-3-olate  (cytosol)

63887. MNXR194283_c
   4-[(1R,2R,4aS,5S,8aR)-2-[(2R,3R,5E,7E)-3-ethyl-2-hydroxy-5,7-dimethylnona-5,7-dien-1-yl]-5-hydroxy-1-methyl-1,2,4a,5,6,7,8,8a-octahydronaphthalene-1-carbonyl]-2-methylidene-5-oxo-2,5-dihydro-1H-pyrrol-3-olate <-> (1S,3R,6R,8R,9R,11R,14S,15S,19R,20R)-8-ethyl-9,15-dihydroxy-3,4,6,20-tetramethyl-21,23-dioxo-24-azapentacyclo[20.2.1.0(1,6).0(11,20).0(14,19)]pentacosa-4,12,22(25)-trien-25-olate  (cytosol)

63888. MNXR194386_c
   H(+) + (4S)-5,6-dihydro-4H-1,3-thiazine-4-carboxylate + H2O <-> S-(acetaldehyde)-L-cysteine  (cytosol)

63889. MNXR194433_c
   GDP + a 5'-end triphospho-adenylyl-adenylyl-cytidyl-adenosine in mRNA <-> diphosphate + a 5'-end (5'-triphosphoguanosine)-adenylyl-adenylyl-cytidyl-adenosine in mRNA  (cytosol)

63890. MNXR194444_c
   3 diphosphate + 2',3',3'-c-tri-AMP <-> 3 ATP  (cytosol)

63891. MNXR194574_c
   (8R)-8-hydroxynonanoyl-CoA + O2 <-> (2E,8R)-8-hydroxynonenoyl-CoA + H2O2  (cytosol)

63892. MNXR194575_c
   asc-omegaDeltaC5-CoA + H2O2 <-> O2 + asc-omegaC5-CoA  (cytosol)

63893. MNXR194576_c
   H2O2 + asc-DeltaC7-CoA <-> O2 + asc-C7-CoA  (cytosol)

63894. MNXR194577_c
   H2O2 + asc-omegaDeltaC7-CoA <-> O2 + asc-omegaC7-CoA  (cytosol)

63895. MNXR194578_c
   H2O2 + asc-DeltaC9-CoA <-> O2 + asc-C9-CoA  (cytosol)

63896. MNXR194579_c
   H2O2 + asc-DeltaC13-CoA <-> O2 + asc-C13-CoA  (cytosol)

63897. MNXR194580_c
   IC-asc-C7-CoA + O2 <-> IC-asc-DeltaC7-CoA + H2O2  (cytosol)

63898. MNXR194581_c
   IC-asc-C9-CoA + O2 <-> IC-asc-DeltaC9-CoA + H2O2  (cytosol)

63899. MNXR194582_c
   diphosphate + IC-asc-C9-CoA + AMP <-> IC-asc-C9 + ATP + CoA  (cytosol)

63900. MNXR194583_c
   diphosphate + IC-asc-C9-AMP <-> H(+) + IC-asc-C9 + ATP  (cytosol)

63901. MNXR194584_c
   H(+) + IC-asc-C9-CoA + AMP <-> IC-asc-C9-AMP + CoA  (cytosol)

63902. MNXR194585_c
   diphosphate + IC-asc-C7-CoA + AMP <-> IC-asc-C7 + ATP + CoA  (cytosol)

63903. MNXR194586_c
   diphosphate + IC-asc-C7-AMP <-> H(+) + IC-asc-C7 + ATP  (cytosol)

63904. MNXR194587_c
   H(+) + IC-asc-C7-CoA + AMP <-> IC-asc-C7-AMP + CoA  (cytosol)

63905. MNXR194631_c
   phospho-5'-(DNA) + (DNA)-3'-(deoxyribonucleoside 5'-phosphate)-(2,3-dehydro-2,3-deoxyribose 5'-phosphate) <-> (DNA)-(deoxyribonucleoside 5'-phosphate)-(deoxyribose 5'-phosphate)-(deoxyribonucleoside 5'-phosphate)  (cytosol)

63906. MNXR194634_c
   GpCpCpA + tRNA 3'-end (3'-phosphooxy-ribonucleotide) <-> (tRNA)-3'-end (ribonucleoside 5'-phosphate)-(guanosyl 5'-phosphate)-(cytosyl 5'-phosphate)-(cytosyl 5'-phosphate)-(adenosine 5'-phosphate) + H2O  (cytosol)

63907. MNXR194639_c
   (2S,4S,5S)-2-amino-6-(3,4-dihydroxyphenyl)-4-hydroxy-5-(methylamino)hexanoyl-[peptidyl-carrier protein] + O2 <-> (2S,4S)-2-amino-4-[(3S)-7,8-dihydroxy-1,2,3,4-tetrahydroisoquinolin-3-yl]-4-hydroxybutanoyl-[peptidyl-carrier protein] + H2O2  (cytosol)

63908. MNXR194654_c
   mycophenolyl-CoA + H2O <-> H(+) + CoA + mycophenolate  (cytosol)

63909. MNXR118197_c
   H(+) + mycophenolate + 2-(morpholin-4-yl)ethanol <-> mycophenolate mofetil + H2O  (cytosol)

63910. MNXR194659_c
   N-methyl-L-dopa + O2 <-> (3S)-7,8-dihydroxy-1,2,3,4-tetrahydroisoquinoline-3-carboxylate + H2O2  (cytosol)

63911. MNXR194660_c
   N-methyl-D-dopa + O2 <-> (3R)-7,8-dihydroxy-1,2,3,4-tetrahydroisoquinoline-3-carboxylate + H2O2  (cytosol)

63912. MNXR194694_c
   diphosphate + 2-methylpentanoyl-CoA + AMP <-> ATP + 2-methylpentanoate + CoA  (cytosol)

63913. MNXR194695_c
   a 5'-end triphospho-ribonucleoside in mRNA + H2O <-> a 5'-end diphospho-ribonucleoside in mRNA + phosphate  (cytosol)

63914. MNXR194424_c
   a 5'-end diphospho-ribonucleoside in mRNA + (N(2),N(2),N(7))-trimethyl-GMP <-> a 5'-(N(2),N(2),N(7)-trimethyl 5'-triphosphoguanosine)-(ribonucleoside) in mRNA + H2O  (cytosol)

63915. MNXR194715_c
   2 4-Isopropylphenoxy radical + 2 H2O <-> 2 4-Isopropylphenol + H2O2  (cytosol)

63916. MNXR194717_c
   2 4-Methoxyphenol + H2O2 <-> 2 4-Methoxyphenoxy radical + 2 H2O  (cytosol)

63917. MNXR194721_c
   2 4-Methylanilino radical + 2 H2O <-> 2 4-aminotoluene + H2O2  (cytosol)

63918. MNXR194723_c
   2 4-tert-Butylphenoxy radical + 2 H2O <-> 2 4-tert-butylphenol + H2O2  (cytosol)

63919. MNXR194726_c
   GTP + MjCobY <-> MjCobY-GTP complex  (cytosol)

63920. MNXR194739_c
   Fructoseglycylglycine 6-phosphate + ADP <-> Fructoseglycylglycine + ATP  (cytosol)

63921. MNXR194740_c
   1-Deoxy-1-morpholinofructose + ATP <-> 1-Deoxy-1-morpholinofructose 6-phosphate + ADP  (cytosol)

63922. MNXR194743_c
   Fructosealanine 6-phosphate + ADP <-> Fructosealanine + ATP  (cytosol)

63923. MNXR194744_c
   Fructoseleucine 6-phosphate + ADP <-> N-(1-Deoxy-1-fructosyl)leucine + ATP  (cytosol)

63924. MNXR194745_c
   Fructoseisoleucine 6-phosphate + ADP <-> Fructoseisoleucine + ATP  (cytosol)

63925. MNXR194746_c
   Fructosephenylalanine 6-phosphate + ADP <-> Fructosephenylalanine + ATP  (cytosol)

63926. MNXR194747_c
   Fructosemethionine + ATP <-> Fructosemethionine 6-phosphate + ADP  (cytosol)

63927. MNXR194748_c
   Fructosearginine 6-phosphate + ADP <-> Fructosearginine + ATP  (cytosol)

63928. MNXR194757_c
   PSB-170621B + 2 phosphate <-> PSB-170621A + 2 H2O  (cytosol)

63929. MNXR194830_c
   Gly-Lys-Pro-Ile-Leu-Phe-Phe-Arg-Leu-Lys(DNP)-D-Arg-amide + 7-methoxycoumarin-4-acetic acid <-> 7-Methoxycoumarin-4-acetyl-Gly-Lys-Pro-Ile-Leu-Phe-Phe-Arg-Leu-Lys(DNP)-D-Arg-amide + H2O  (cytosol)

63930. MNXR194832_c
   O-Phospho-L-threonyl-AtSERK1 + ADP <-> L-Threonyl-AtSERK1 + ATP  (cytosol)

63931. MNXR194862_c
   3''-F-TMP + ATP <-> 3''-F-TDP + ADP  (cytosol)

63932. MNXR194863_c
   Dehydro-TDP + ADP <-> Dehydro-TMP + ATP  (cytosol)

63933. MNXR194864_c
   5-I-dUDP + ADP <-> ATP + 5-iodo-2'-dUMP  (cytosol)

63934. MNXR194886_c
   Rab1b-mantdGDP + phosphate <-> Rab1b-mantGTP + H2O  (cytosol)

63935. MNXR194887_c
   O-Phosphocholine-Rab1b-mantdGDP + phosphate <-> O-Phosphocholine-Rab1b-mantGTP + H2O  (cytosol)

63936. MNXR194888_c
   Rab1b-GppNHp + ATP <-> diphosphate + O(4)-(5''-Adenylyl)-Rab1b-GppNHp  (cytosol)

63937. MNXR194909_c
   Spike glycoprotein-ACE2 complex <-> ACE2 + Spike glycoprotein  (cytosol)

63938. MNXR194910_c
   ACE2 + Spike glycoprotein RBD-SD1 <-> Spike glycoprotein RBD-SD1-ACE2 complex  (cytosol)

63939. MNXR195274_c
   Spike glycoprotein + m336 scFv <-> Receptor-inhibitor complex  (cytosol)

63940. MNXR195276_c
   Spike glycoprotein + m336 scFv-pep <-> Receptor-inhibitor complex  (cytosol)

63941. MNXR195277_c
   Spike glycoprotein + m336 diabody-pep <-> Receptor-inhibitor complex  (cytosol)

63942. MNXR195275_c
   Spike glycoprotein + CH3-pep <-> Receptor-CH3 pep complex  (cytosol)

63943. MNXR194926_c
   EntB + 2,4-dihydroxybenzoate <-> 2,4-Dihydroxybenzoyl-EntB + H2O  (cytosol)

63944. MNXR194931_c
   4-Trifluoromethylbenzoyl-CoA + H2O <-> 4-trifluoromethylbenzoic acid + CoA  (cytosol)

63945. MNXR194934_c
   Spike glycoprotein RBD-hACE2 complex <-> hACE2 + Spike glycoprotein RBD  (cytosol)

63946. MNXR194935_c
   Spike glycoprotein RBD + DPP4 <-> Spike glycoprotein RBD-DPP4 complex  (cytosol)

63947. MNXR194936_c
   Spike glycoprotein RBD + bACE2 <-> Spike glycoprotein RBD-bACE2 complex  (cytosol)

63948. MNXR194945_c
   GalNAc-beta1->3GlcNAc-beta1->4Man-6P-alpha-4-methylumbelliferone + ADP <-> GalNAc-beta1->3GlcNAc-beta1->4Man-alpha-4-methylumbelliferone + ATP  (cytosol)

63949. MNXR194963_c
   GDP-fucose + Gal-beta1-3-GalNAc-alpha-O-p-nitrophenol <-> GDP + Fuc-alpha1-2-Gal-beta1-3-GalNAc-alpha-O-p-nitrophenol  (cytosol)

63950. MNXR194971_c
   1,3-Diphenyl-1,2-propanediol <-> 2-Benzyl-3-phenyloxirane + H2O  (cytosol)

63951. MNXR194976_c
   SGFRKM-Edans + Dabcyl-KTSAVLQ <-> Dabcyl-KTSAVLQSGFRKM-Edans + H2O  (cytosol)

63952. MNXR195013_c
   Erk2 + phosphate <-> P-Erk2 + H2O  (cytosol)

63953. MNXR195014_c
   4 H(+) + 2-Chloro-AMP + 2 phosphate <-> 2-Chloro-ATP + 2 H2O  (cytosol)

63954. MNXR195015_c
   4 H(+) + 2-Methylthio-AMP + 2 phosphate <-> 2-Methylthio-ATP + 2 H2O  (cytosol)

63955. MNXR195017_c
   Ala-Arg <-> L-Alanyl-D-arginine  (cytosol)

63956. MNXR195018_c
   Leu-Arg <-> L-Leucyl-D-arginine  (cytosol)

63957. MNXR195019_c
   Leu-Lys <-> L-Leucyl-D-lysine  (cytosol)

63958. MNXR195020_c
   Asp-Lys <-> L-Aspartyl-D-lysine  (cytosol)

63959. MNXR195021_c
   N-Succinyl-D-phenylalanyl-glycine <-> N-Succinyl-L-phenylalanyl-glycine  (cytosol)

63960. MNXR195030_c
   SLAIE-Edans + Dabcyl-GAEEW <-> Dabcyl-GAEEWSLAIE-Edans + H2O  (cytosol)

63961. MNXR195031_c
   10-Pyren-1-yldecanoic acid + 1-Palmitoylglycero-3-monomethyl phosphatidic acid <-> 1-Palmitoyl-2-(10-pyrenyldecanoyl)-sn-glycero-3-monomethyl phosphatidic acid + H2O  (cytosol)

63962. MNXR195039_c
   diphosphate + L-Pyrrolysine-AMP <-> L-Pyrrolysine + ATP  (cytosol)

63963. MNXR195050_c
   SKVRRFE-Edans + Dabcyl-ASFMNQ <-> Dabcyl-ASFMNQSKVRRFE-Edans + H2O  (cytosol)

63964. MNXR195071_c
   Dabcyl-KTSAVLQ + SGFRKME-Edans <-> Dabcyl-KTSAVLQSGFRKME-Edans + H2O  (cytosol)

63965. MNXR195074_c
   SGFRK(QXL520)-NH2 + 5-FAM-TSATLQ <-> 5-FAM-TSATLQSGFRK(QXL520)-NH2 + H2O  (cytosol)

63966. MNXR195081_c
   GPPQFE-Edans + Dabcyl-KEALFQ <-> Dabcyl-KEALFQGPPQFE-Edans + H2O  (cytosol)

63967. MNXR195082_c
   phosphorylated PhoQ cytoplasmic domain + ADP <-> PhoQ cytoplasmic domain + ATP  (cytosol)

63968. MNXR195083_c
   Gly-Gln-Val-Lys(DNP)-D-Arg-D-Arg + NMA-Glu-Phe-Gln-Met-Gln <-> NMA-Glu-Phe-Gln-Met-Gln-Gly-Gln-Val-Lys(DNP)-D-Arg-D-Arg + H2O  (cytosol)

63969. MNXR195084_c
   SGLRKE-Edans + Dabcyl-KNSTLQ <-> Dabcyl-KNSTLQSGLRKE-Edans + H2O  (cytosol)

63970. MNXR195086_c
   Pro-Ile-Val-Gln-Lys(HilyteFluor488)-NH2 + QXL520-GABA-Ser-Gln-Asn-Tyr <-> QXL520-GABA-Ser-Gln-Asn-Tyr-Pro-Ile-Val-Gln-Lys(HilyteFluor488)-NH2  (cytosol)

63971. MNXR195089_c
   SGFR-Lys(Dnp)-Lys-NH2 + MCA-AVLQ <-> MCA-AVLQSGFR-Lys(Dnp)-Lys-NH2 + H2O  (cytosol)

63972. MNXR195091_c
   N-Carbamoylnorvaline <-> 5-Propylhydantoin + H2O  (cytosol)

63973. MNXR195095_c
   APIKGV-Edans + Dabcyl-FRLKGG <-> Dabcyl-FRLKGGAPIKGV-Edans + H2O  (cytosol)

63974. MNXR195097_c
   GDVKE-Edans + Dabcyl-FKKKGG <-> Dabcyl-FKKKGGGDVKE-Edans + H2O  (cytosol)

63975. MNXR195098_c
   SG-Tyr(NO2)-R + 2-Aminobenzoyl-SVTLQ <-> 2-Aminobenzoyl-SVTLQSG-Tyr(NO2)-R + H2O  (cytosol)

63976. MNXR195099_c
   SND(Edans)G + Dabcyl-GLRTQ <-> Dabcyl-GLRTQSND(Edans)G + H2O  (cytosol)

63977. MNXR195100_c
   SMSY(NO2)T + Abz-DDIVPC <-> Abz-DDIVPCSMSY(NO2)T + H2O  (cytosol)

63978. MNXR195101_c
   GPPVYE-Edans + Dabcyl-KTLEALFQ <-> Dabcyl-KTLEALFQGPPVYE-Edans + H2O  (cytosol)

63979. MNXR195102_c
   SRDRHYLVGTV-NH2 + Ac-AKDGGIFAQ <-> Ac-AKDGGIFAQSRDRHYLVGTV-NH2 + H2O  (cytosol)

63980. MNXR195103_c
   GPPVYREIKIS-NH2 + Ac-RHSVGATLEALFQ <-> Ac-RHSVGATLEALFQGPPVYREIKIS-NH2 + H2O  (cytosol)

63981. MNXR195104_c
   (R)-3,3',5,5'-Tetramethoxy-benzoin <-> 2 3,5-Dimethoxybenzaldehyde  (cytosol)

63982. MNXR195116_c
   SepCysS + SepRS <-> SepRS-SepCysS complex  (cytosol)

63983. MNXR195117_c
   5'-ppRNA + phosphate <-> 5'-pppRNA + H2O  (cytosol)

63984. MNXR195352_c
   5'-pppRNA + Enzyme-GMP complex <-> Enzyme-GMP-RNA complex  (cytosol)

63985. MNXR195118_c
   6-Phospho-2-keto-D-gulonate + ADP <-> 2-Keto-D-gulonate + ATP  (cytosol)

63986. MNXR195119_c
   6-Phospho-2-keto-3-deoxy-D-gulonate + ADP <-> 2-Keto-3-deoxy-D-gulonate + ATP  (cytosol)

63987. MNXR195124_c
   N(6)-(2,4-dinitrophenyl)-L-lysine + Pro-Pro-NH-CH2-CH2-NH-2-aminobenzoyl dihydrochloride <-> Lys(2,4-dinitrophenyl)-Pro-Pro-NH-CH2-CH2-NH-2-aminobenzoyl dihydrochloride + H2O  (cytosol)

63988. MNXR195137_c
   BCKDH phosphorylated + ADP <-> BCKDH + ATP  (cytosol)

63989. MNXR195141_c
   2 compound 0054915 + H2O2 <-> 2 3-Methylanilino radical + 2 H2O  (cytosol)

63990. MNXR195148_c
   PPIL1-nSKIP complex <-> nSKIP + PPIL1  (cytosol)

63991. MNXR195157_c
   2 Potassium ferricyanide + 2 H2O <-> 2 Potassium ferrocyanide + O2  (cytosol)

63992. MNXR195160_c
   Wurster's blue + O2 <-> Oxidized N,N,N',N'-Tetramethyl-p-phenylenediamine + 2 H2O  (cytosol)

63993. MNXR195163_c
   5-formyltetrahydrofolate + holo-SHMT-Glycine <-> Enzyme-Glycine-5-Formyltetrahydrofolate complex  (cytosol)

63994. MNXR195170_c
   Amplex Red + O2 <-> resorufin + 2 H2O  (cytosol)

63995. MNXR195181_c
   2 conjugated Biliverdin + 2 H2O <-> 2 conjugated Bilirubin + O2  (cytosol)

63996. MNXR195188_c
   Oxidized osmium complex + 2 H2O <-> Osmium complex + O2  (cytosol)

63997. MNXR195195_c
   Sudan Orange G + O2 <-> Oxidized Sudan Orange G + 2 H2O  (cytosol)

63998. MNXR195196_c
   4-(Dimethylamino)benzophenone + 4-dimethylaminophenol <-> malachite green + O2  (cytosol)

63999. MNXR195214_c
   L-1-Methyltryptophan + O2 <-> N-Formyl-methyl-L-kynurenine  (cytosol)

64000. MNXR195217_c
   5-Methoxy-N-formylkynurenine <-> 5-Methoxy-DL-tryptophan + O2  (cytosol)

64001. MNXR195218_c
   Indoximod (USAN/INN) + O2 <-> N-Formyl-methyl-D-kynurenine  (cytosol)

64002. MNXR195237_c
   Enzyme-tRNA complex <-> glutamyl-tRNA synthetase + a tRNAglu  (cytosol)

64003. MNXR195239_c
   EIIALac + EIIBLac phosphorylated <-> EIIBLac + EIIALac phosphorylated  (cytosol)

64004. MNXR195240_c
   ANB-NH2 + ABZ-Dap(O2(Cbz))-Dap(Cbz)-Dap(GO1)-Arg-OH <-> ABZ-Dap(O2(Cbz))-Dap(Cbz)-Dap(GO1)-Arg-ANB-NH2 + H2O  (cytosol)

64005. MNXR195242_c
   1-Octadecyllysophosphatidic cid + H2O <-> 2 H(+) + batilol + phosphate  (cytosol)

64006. MNXR195243_c
   1-Arachidoylglycerol 3-phosphate + H2O <-> 1-Arachidoyl-sn-glycerol + phosphate  (cytosol)

64007. MNXR195246_c
   2 H(+) + 2,2'-Bi[benzothiazole]-6-ol + phosphate <-> Attophos + H2O  (cytosol)

64008. MNXR195247_c
   SGLRKAK-(QXL520)-NH2 + (HiLyteFluor488)-ESATLQ <-> (HiLyteFluor488)-ESATLQSGLRKAK-(QXL520)-NH2 + H2O  (cytosol)

64009. MNXR195249_c
   ORF3 protein + Pvx <-> ORF3 protein-Pvx complex  (cytosol)

64010. MNXR195250_c
   ORF3 protein + X domain <-> ORF3 protein-X domain complex  (cytosol)

64011. MNXR195251_c
   ORF3 protein + Methyltransferase <-> ORF3 protein-Methyltransferase complex  (cytosol)

64012. MNXR195252_c
   ORF3 protein + Helicase <-> ORF3 protein-Helicase complex  (cytosol)

64013. MNXR195280_c
   (6S)-6-Fluorodehydroquinate + phosphate <-> (3S)-3-Fluoro-3-deoxy-D-arabino-heptulosonate 7-phosphate  (cytosol)

64014. MNXR195281_c
   (6R)-6-Fluorodehydroquinate + phosphate <-> (3R)-3-Fluoro-3-deoxy-D-arabino-heptulosonate 7-phosphate  (cytosol)

64015. MNXR195286_c
   Protein-DNA complex <-> SRE-CaERG2-DNA + CaUpc2  (cytosol)

64016. MNXR195297_c
   SGFRK(DNP)-NH2 + NMA-TSAVLQ <-> NMA-TSAVLQSGFRK(DNP)-NH2 + H2O  (cytosol)

64017. MNXR195298_c
   SGFRK(DNP)-NH2 + ABZ-SAVLQ <-> ABZ-SAVLQSGFRK(DNP)-NH2 + H2O  (cytosol)

64018. MNXR195299_c
   SGFRK(DNP)-NH2 + ABZ-VLQ <-> ABZ-VLQSGFRK(DNP)-NH2 + H2O  (cytosol)

64019. MNXR195300_c
   SGFRK(DNP)-NH2 + ABZ-LQ <-> ABZ-LQSGFRK(DNP)-NH2 + H2O  (cytosol)

64020. MNXR195301_c
   SGFRK(DNP)-NH2 + ABZ-QTSITSAVLQ <-> ABZ-QTSITSAVLQSGFRK(DNP)-NH2 + H2O  (cytosol)

64021. MNXR195302_c
   SGFRK(DNP)-NH2 + ABZ-LYQPPQTSITSAVLQ <-> ABZ-LYQPPQTSITSAVLQSGFRK(DNP)-NH2 + H2O  (cytosol)

64022. MNXR195303_c
   SGFRK(DNP)-NH2 + ABZ-SGADVLYQPPQTSITSAVLQ <-> ABZ-SGADVLYQPPQTSITSAVLQSGFRK(DNP)-NH2 + H2O  (cytosol)

64023. MNXR195304_c
   ABZ-SAVLQ + SGK(DNP)-NH2 <-> ABZ-SAVLQSGK(DNP)-NH2 + H2O  (cytosol)

64024. MNXR195305_c
   ABZ-SAVLQ + SGFRKMAK(DNP)-NH2 <-> ABZ-SAVLQSGFRKMAK(DNP)-NH2 + H2O  (cytosol)

64025. MNXR195306_c
   ABZ-SAVLQ + SGFRKMAFPSGK(DNP)-NH2 <-> ABZ-SAVLQSGFRKMAFPSGK(DNP)-NH2 + H2O  (cytosol)

64026. MNXR195307_c
   SGFRK-2,4-dinitrophenyl amide + 2-Aminobenzoyl-TSAVLQ <-> 2-Aminobenzoyl-TSAVLQSGFRK-2,4-dinitrophenyl amide + H2O  (cytosol)

64027. MNXR195310_c
   SGFRK-NH2 + H-TSAVLQ <-> H-TSAVLQSGFRK-NH2 + H2O  (cytosol)

64028. MNXR195312_c
   MGFRK + SAVLQ <-> SAVLQMGFRK + H2O  (cytosol)

64029. MNXR195318_c
   (Ala-Arg-Leu-Gln-NH) + (Ala-Arg-Leu-Gln-NH)-Rhodamine <-> (Ala-Arg-Leu-Gln-NH)2-Rhodamine + H2O  (cytosol)

64030. MNXR195319_c
   SGFRKWA + SWTSAVLQ <-> SWTSAVLQSGFRKWA + H2O  (cytosol)

64031. MNXR195329_c
   RRATVA + phosphate <-> RRApTVA + H2O  (cytosol)

64032. MNXR195330_c
   HFPQFSYSAS + phosphate <-> HFPQFpSYSAS + H2O  (cytosol)

64033. MNXR195332_c
   diphosphate + alpha-acoradiene <-> cis,trans-Farnesyl diphosphate  (cytosol)

64034. MNXR195336_c
   DHTGFLTE-pY-VATR + phosphate <-> DHTGFL-pT-E-pY-VATR + H2O  (cytosol)

64035. MNXR195337_c
   GTSFMMTG-pY-VVTR + phosphate <-> GTSFMM-pT-G-pY-VVTR + H2O  (cytosol)

64036. MNXR195338_c
   HTDDEMTP-pY-VATR + phosphate <-> HTDDEM-pT-P-pY-VATR + H2O  (cytosol)

64037. MNXR195356_c
   cis-aconitate + H2O <-> D-Isocitrate  (cytosol)

64038. MNXR195357_c
   Methyl 4-O-methyl-alpha-D-glucopyranosiduronic acid + 3-[4-(Benzyloxy)-3-methoxyphenyl]-3-hydroxy-2-(2-methoxyphenoxy)propanol <-> 3-[4-(Benzyloxy)-3-methoxyphenyl]-3-hydroxy-2-(2-methoxyphenoxy)propyl(methyl-4-O-methyl-alpha-D-glucopyranosid)uronate + H2O  (cytosol)

64039. MNXR195364_c
   GTP + (5')ppPur-mRNA <-> diphosphate + G(5')pppPur-mRNA  (cytosol)

64040. MNXR195353_c
   Enzyme-GMP complex + (5')ppPur-mRNA <-> GTase + G(5')pppPur-mRNA  (cytosol)

64041. MNXR195354_c
   GTP + GTase <-> diphosphate + Enzyme-GMP complex  (cytosol)

64042. MNXR94801_c
   2 Hexaprenyl 6 methoxy 1 4 benzoquinone + H2O <-> 2-methoxy-6-(all-trans-hexaprenyl)phenol + O2  (cytosol)

64043. MNXR109268_c
   2-methoxy-6-(all-trans-hexaprenyl)phenol + O2 <-> 2-hexaprenyl-6-methoxy-1,4-benzoquinone + H2O  (cytosol)

64044. MNXR94901_c
   CO2 + 2-methoxy-6-(all-trans-hexaprenyl)phenol <-> H(+) + 3-methoxy-4-hydroxy-5-all-trans-hexaprenylbenzoate  (cytosol)

64045. MNXR94850_c
   3 5 Dihydroxyphenylacetic acid + CoA <-> 3 5 Dihydroxyphenylacetyl CoA + H2O  (cytosol)

64046. MNXR95028_c
   4,5-diketo-6-deoxyfructose 1-phosphate + phosphate <-> 4-ketofructose 1,6-bisphosphate  (cytosol)

64047. MNXR95085_c
   CO2 + 5-hydroxykynurenamine <-> H(+) + 5-hydroxy-L-kynurenine  (cytosol)

64048. MNXR95450_c
   ATP + AMP <-> 2 ADP  (cytosol)

64049. MNXR95502_c
   Arabinan-arabinofuranose-galactofuranosyl(30)-rhamanosyl-N-acetylglucosamyl-undecaprenyl diphosphate (M tb) + H2O <-> Arabinan complex (Mtb) + Arabinofuranose-galactofuranosyl(30)-rhamanosyl-N-acetylglucosamyl-undecaprenyl diphosphate (M tb)  (cytosol)

64050. MNXR95638_c
   N-(6-aminohexanoyl)-6-aminohexanoate + H2O <-> 2 6-aminohexanoate  (cytosol)

64051. MNXR109507_c
   6-aminohexanoate <-> epsilon-caprolactam + H2O  (cytosol)

64052. MNXR165938_c
   [N-(6-aminohexanoyl)](n-1) + 6-aminohexanoate <-> [N-(6-aminohexanoyl)](n) + H2O  (cytosol)

64053. MNXR95673_c
   2-oxooctanedioic acid <-> CO2 + 7-oxoheptanoic acid  (cytosol)

64054. MNXR111879_c
   CO2 + 7-oxoheptanoic acid <-> 2-oxosuberic acid  (cytosol)

64055. MNXR95886_c
   H(+) + AMP <-> 3',5'-cyclic AMP + H2O  (cytosol)

64056. MNXR178395_c
   3',5'-cyclic AMP + PC00004 <-> CPLX0-226  (cytosol)

64057. MNXR95444_c
   diphosphate + 3',5'-cyclic AMP <-> ATP  (cytosol)

64058. MNXR96447_c
   3',5'-cyclic adenosine monophosphate-2'-phosphate + H2O <-> 3',5'-cyclic AMP + phosphate  (cytosol)

64059. MNXR96126_c
   GTP + ADP <-> P1 5 adenosyl P4 5 guanosyl tetraphosphate + phosphate  (cytosol)

64060. MNXR96128_c
   2 H(+) + AMP + 2 phosphate <-> ATP + 2 H2O  (cytosol)

64061. MNXR96129_c
   H(+) + AMP + phosphate <-> ADP + H2O  (cytosol)

64062. MNXR96315_c
   Bis-molybdenum cofactor + GTP <-> diphosphate + Bis-molybdopterin mono-guanine dinucleotide  (cytosol)

64063. MNXR96316_c
   GTP + Bis-molybdopterin mono-guanine dinucleotide <-> diphosphate + Bis-molybdopterin guanine dinucleotide  (cytosol)

64064. MNXR96442_c
   diphosphate + Coniferonyl-coa + AMP <-> Coniferonic acid (18:4(5Z,9Z,12Z,15Z)) + ATP + CoA  (cytosol)

64065. MNXR96455_c
   2 H2O2 <-> O2 + 2 H2O  (cytosol)

64066. MNXR97070_c
   2-Deoxy-5-keto-D-gluconic acid <-> 2d5kg c  (cytosol)

64067. MNXR97078_c
   2 diphosphate + Cyclic diadenosine monophosphate <-> 2 ATP  (cytosol)

64068. MNXR97353_c
   2 GTP <-> 2 diphosphate + Cyclic diguanosine monophosphate  (cytosol)

64069. MNXR97916_c
   Outer Membrane Cytochrome c type oxidized (low potential) + Cathode (reduced) <-> Outer Membrane Cytochrome c type reduced 1(low potential) + Cathode (Oxidized)  (cytosol)

64070. MNXR97946_c
   1,2-dihydronaphthalene-1,2-diol <-> naphthalene 1,2-oxide + H2O  (cytosol)

64071. MNXR99067_c
   15,17-seco-F430-17-acid <-> Coenzyme F430 + H2O  (cytosol)

64072. MNXR99211_c
   2 H(+) + FADH2 + ubiquinone-10 <-> FAD + ubiquinol-10  (cytosol)

64073. MNXR154900_e
   1gDNA2 [cytosol] + 1gLIPIDSr [cytosol] + 1gOtherSolutes r [cytosol] + 1gPROTEIN2 [cytosol] + 1gRNA2 [cytosol] <-> 1gDNA2 [extracellular space] + 1gLIPIDSr [extracellular space] + 1gOtherSolutes r [extracellular space] + 1gPROTEIN2 [extracellular space] + 1gRNA2 [extracellular space]

64074. MNXR102193_c
   2 2-Octaprenyl-6-methoxyphenol (5 repeating units) + O2 <-> 2 2-Octaprenyl-6-methoxy-1,4-benzoquinol (5 repeating units)  (cytosol)

64075. MNXR103930_c
   PGH3 <-> Prostaglandin E3  (cytosol)

64076. MNXR106367_c
   2 H(+) + 2 sulochrin + O2 <-> 2 (2R)-bisdechlorogeodin + 2 H2O  (cytosol)

64077. MNXR106406_c
   3 H(+) + 5-hydroxymethyl-dCMP + ATP <-> ADP + 2'-deoxy-5-hydroxymethyl-CDP  (cytosol)

64078. MNXR108179_c
   ATP + [Pyruvate dehydrogenase (acetyl-transferring)] <-> ADP + [Pyruvate dehydrogenase (acetyl-transferring)] phosphate  (cytosol)

64079. MNXR108180_c
   [Pyruvate dehydrogenase (acetyl-transferring)] phosphate + H2O <-> phosphate + [Pyruvate dehydrogenase (acetyl-transferring)]  (cytosol)

64080. MNXR108220_c
   [3-Methyl-2-oxobutanoate dehydrogenase (2-methylpropanoyl-transferring)] phosphate + H2O <-> phosphate + [3-Methyl-2-oxobutanoate dehydrogenase (2-methylpropanoyl-transferring)]  (cytosol)

64081. MNXR108221_c
   ATP + [3-Methyl-2-oxobutanoate dehydrogenase (2-methylpropanoyl-transferring)] <-> ADP + [3-Methyl-2-oxobutanoate dehydrogenase (2-methylpropanoyl-transferring)] phosphate  (cytosol)

64082. MNXR108414_c
   L-rhamnono-1,4-lactone + H2O <-> H(+) + L-rhamnonate  (cytosol)

64083. MNXR186027_c
   L-rhamnonate <-> H2O  (cytosol)

64084. MNXR108660_c
   Dermatan <-> Chondroitin  (cytosol)

64085. MNXR108870_c
   ATP + [Isocitrate dehydrogenase (NADP+)] <-> ADP + [Isocitrate dehydrogenase (NADP+)] phosphate  (cytosol)

64086. MNXR132227_c
   [Isocitrate dehydrogenase (NADP+)] phosphate <-> phosphate + [Isocitrate dehydrogenase (NADP+)]  (cytosol)

64087. MNXR109102_c
   H(+) + dihydromacarpine + O2 <-> macarpine + H2O2  (cytosol)

64088. MNXR109755_c
   N-Acetyl-O-demethylpuromycin <-> N-Acetyl-O-demethylpuromycin-5'-phosphate  (cytosol)

64089. MNXR110475_c
   tetracenomycin B3 <-> tetracenomycin B1  (cytosol)

64090. MNXR134730_c
   CO2 + tetracenomycin B1 <-> tetracenomycin B3  (cytosol)

64091. MNXR134731_c
   tetracenomycin B3 <-> 8-demethyltetracenomycin C  (cytosol)

64092. MNXR173682_c
   elloramycin A <-> 8-demethyltetracenomycin C  (cytosol)

64093. MNXR134732_c
   tetracenomycin B2 <-> tetracenomycin B3  (cytosol)

64094. MNXR110580_c
   (2E)-2,5-Dichloro-4-oxo-2-hexenedioic acid <-> 2,5-Dichloro-carboxymethylenebut-2-en-4-olide + H2O  (cytosol)

64095. MNXR111301_c
   (9S,10S)-9,10-dihydrophenanthrene-9,10-diol <-> 9-phenanthrol + H2O  (cytosol)

64096. MNXR111373_c
   (22S,24R)-22-hydroxy-5alpha-ergostan-3-one <-> 3-epi-6-Deoxocathasterone  (cytosol)

64097. MNXR111374_c
   (22R,23R)-22,23-Dihydroxy-campest-4-en-3-one <-> (22R,23R)-22,23-Dihydroxycampesterol  (cytosol)

64098. MNXR111375_c
   3-Dehydro-6-deoxoteasterone <-> (22R,23R)-22,23-Dihydroxy-campest-4-en-3-one  (cytosol)

64099. MNXR111584_c
   Fisetinidol-4beta-ol <-> Fustin  (cytosol)

64100. MNXR111885_c
   5-Hydroxyvalproic acid <-> 2-Propylglutaric acid  (cytosol)

64101. MNXR112289_c
   palmatine + 2 H2O2 <-> H(+) + tetrahydropalmatine + 2 O2  (cytosol)

64102. MNXR113168_c
   Castasterone <-> 26-Hydroxycastasterone  (cytosol)

64103. MNXR113948_c
   6-geranylgeranyl-2,3-dimethylbenzene-1,4-diol <-> gamma-tocotrienol  (cytosol)

64104. MNXR114039_c
   3-methyl-L-tyrosine + H2O2 <-> 5-hydroxy-3-methyl-L-tyrosine + H2O  (cytosol)

64105. MNXR114055_c
   3-[(2-aminoethyl)sulfanyl]-6-methyl-7-oxo-1-azabicyclo[3.2.0]heptane-2-carboxylic acid <-> Carbapenem biosynthesis intermediate 1  (cytosol)

64106. MNXR114056_c
   3-[(2-aminoethyl)sulfanyl]-6-ethyl-7-oxo-1-azabicyclo[3.2.0]heptane-2-carboxylic acid <-> 3-[(2-aminoethyl)sulfanyl]-6-methyl-7-oxo-1-azabicyclo[3.2.0]heptane-2-carboxylic acid  (cytosol)